Desulfovibrio desulfuricans G20 SEED model (ModelSEED/ProjectNotebooks): Heme and Siroheme Biosynthesis
Organism: Desulfovibrio desulfuricans
8 reactions and 8 genes.

1. 5-Aminolevulinate hydro-lyase(adding 5-aminolevulinate and (rxn00029), EC 4.2.1.24
   2 5-Aminolevulinate => 2 H2O + H+ + Porphobilinogen  (cytosol)
   Genes: peg.3701

2. Porphobilinogen ammonia-lyase (polymerizing) (rxn00060), EC 2.5.1.61
   H2O + 4 Porphobilinogen => 4 NH3 + Hydroxymethylbilane  (cytosol)
   Genes: peg.2808

3. Hydroxymethylbilane hydro-lyase(cyclizing) (rxn02264), EC 4.2.1.75
   Hydroxymethylbilane <=> H2O + UroporphyrinogenIII  (cytosol)
   Genes: peg.3644

4. S-Adenosyl-L-methionine:uroporphyrin-III C-methyltransferase (rxn02287), EC 2.1.1.107
   2 S-Adenosyl-L-methionine + UroporphyrinogenIII <=> 2 S-Adenosyl-homocysteine + 2 H+ + Precorrin 2  (cytosol)
   Genes: peg.3644

5. S-Adenosyl-L-methionine:uroporphyrin-III C-methyltransferase (rxn02774), EC 1.3.1.76
   NAD + Precorrin 2 <=> NADH + H+ + Sirohydrochlorin  (cytosol)
   Genes: peg.2306 or peg.3644

6. S-Adenosyl-L-methionine:uroporphyrin-III C-methyltransferase (rxn02056), EC 4.99.1.4
   2 H+ + Siroheme <=> Sirohydrochlorin + Fe2+  (cytosol)
   Genes: peg.2137 or peg.3511

7. L-glutamate-semialdehyde: NADP+ (rxn06591), EC 1.2.1.70
   NADPH + H+ + L-Glutamyl-tRNA-Glu <=> NADP + L-Glutamate1-semialdehyde + tRNA-Glu  (cytosol)
   Genes: peg.2308

8. (S)-4-Amino-5-oxopentanoate 4,5-aminomutase (rxn01629), EC 5.4.3.8
   5-Aminolevulinate <=> L-Glutamate1-semialdehyde  (cytosol)
   Genes: peg.2675

Genes: peg.3701, peg.2137, peg.3511, peg.3644, peg.2808, peg.2308, peg.2306, peg.2675